51123.0 (lanl/friendlyNets), a genome-scale metabolic model of [Eubacterium] saphenum: subsystems with one or two reactions
The model file names no subsystems; reactions are grouped by the subsystem or pathway that their identifiers have in BiGG, VMH, KEGG or MetaCyc, so a group may be only a fragment of its pathway.

- H2O + PPi -> 2 Phosphate + H+ in the cytosol. diphosphate phosphohydrolase (EC 3.6.1.1), encoded by MCI7760104.1.
Subsystem: (aminomethyl)phosphonate degradation

- ATP + Acetate <-> Acetylphosphate + ADP in the cytosol. ATP:acetate phosphotransferase (EC 2.7.2.1, 2.7.2.15), encoded by MCI7758583.1.
Subsystem: Taurine and hypotaurine metabolism

- 2-Deoxy-D-gluconate + NAD <-> 3-Dehydro-2-deoxy-D-gluconate + NADH + H+ in the cytosol. 2-deoxy-D-gluconate 3-dehydrogenase (EC 1.1.1.125), encoded by MCI7760418.1.
Subsystem: 2-deoxy-D-glucose 6-phosphate degradation

- Acetaldehyde + NAD + CoA <-> NADH + Acetyl-CoA + H+ in the cytosol. acetaldehyde:NAD+ oxidoreductase (CoA-acetylating) (EC 1.2.1.10), encoded by MCI7758837.1 or MCI7759770.1 or MCI7759590.1 or MCI7759770.1.
- 2-Oxoglutarate + L-Phenylalanine <-> L-Glutamate + Phenylpyruvate in the cytosol. L-Phenylalanine:2-oxoglutarate aminotransferase (EC 2.6.1.1, 2.6.1.5, 2.6.1.57), encoded by MCI7758426.1 or MCI7760150.1 or MCI7759059.1 or MCI7759477.1.
Subsystem: Phenylalanine metabolism

- L-Aspartate4-semialdehyde + Pyruvate -> Dihydrodipicolinate + 2 H2O + H+ in the cytosol. L-Aspartate-4-semialdehyde hydro-lyase (adding pyruvate and cyclizing) (EC 4.2.1.52), encoded by MCI7758754.1.
Subsystem: L-lysine biosynthesis I

- Riboflavin + ATP -> FMN + ADP + H+ in the cytosol. ATP:riboflavin 5'-phosphotransferase (EC 2.7.1.26), encoded by MCI7758866.1.
- ATP + FMN -> FAD + PPi in the cytosol. ATP:FMN adenylyltransferase (EC 2.7.7.2), encoded by MCI7758866.1.
Subsystem: Riboflavin metabolism

- Tartrate -> H2O + Oxaloacetate in the cytosol. (R,R)-tartrate hydro-lyase (oxaloacetate-forming) (EC 4.2.1.32), encoded by MCI7759853.1 or MCI7760205.1.
- 2-Phosphoglycolate + H2O -> Glycolate + Phosphate in the cytosol. 2-Phosphoglycolate phosphohydrolase (EC 3.1.3.18), encoded by MCI7759605.1 or MCI7760021.1 or MCI7759181.1.
Subsystem: Glyoxylate and dicarboxylate metabolism

- tRNA(Pro) + ATP + L-Proline -> L-Prolyl-tRNA(Pro) + PPi + AMP + 2 H+ in the cytosol. L-Proline:tRNA(Pro) ligase (AMP-forming) (EC 6.1.1.15), encoded by MCI7758617.1 or MCI7759794.1.
Subsystem: Aminoacyl-tRNA biosynthesis

- Isopentenyldiphosphate + Farnesyldiphosphate -> trans,trans,cis-Geranylgeranyl diphosphate + PPi + H+ in the cytosol. Farnesyl diphosphate:Isopentenyl diphosphate farnesyl cistransferase (EC 2.5.1.-), encoded by MCI7758508.1.
Subsystem: rubber biosynthesis

- Butanal + NADH + H+ <-> n-Butanol + NAD in the cytosol. rxn02527 (EC 1.1.1.-), encoded by MCI7759884.1.
- Acetoacetate + ATP + CoA -> Acetoacetyl-CoA + PPi + AMP + H+ in the cytosol. Acetoacetate:CoA ligase (AMP-forming) (EC 6.2.1.16), encoded by MCI7759556.1 or MCI7758836.1.
Subsystem: Butanoate metabolism

- Glycerone + Phosphoenolpyruvate <-> Pyruvate + Glycerone-phosphate in the cytosol. Phosphoenolpyruvate:glycerone phosphotransferase (EC 2.7.1.121), encoded by MCI7759367.1.
Subsystem: glycerol degradation V

- UDP-MurNAc + ATP + L-Alanine -> UDP-N-acetylmuramoyl-L-alanine + ADP + Phosphate + H+ in the cytosol. UDP-N-acetylmuramate:L-alanine ligase (ADP-forming) (EC 6.3.2.8), encoded by MCI7760185.1.
- D-Glutamate + ATP + UDP-N-acetylmuramoyl-L-alanine -> ADP + Phosphate + H+ + UDP-N-acetylmuramoyl-L-alanyl-D-glutamate in the cytosol. UDP-N-acetylmuramoyl-L-alanine:D-glutamate ligase(ADP-forming) (EC 6.3.2.9), encoded by MCI7758580.1 or MCI7758581.1.
Subsystem: D-Glutamine and D-glutamate metabolism

- H2O + Cys-Gly <-> Glycine + L-Cysteine in the cytosol. L-cysteinylglycine dipeptidase (EC 3.4.11.1, 3.4.11.2, 3.4.11.23), encoded by MCI7758783.1.
Subsystem: Glutathione metabolism

- ADP [cytosol] + Phosphate [cytosol] + 4 H+ [extracellular space] <-> H2O [cytosol] + ATP [cytosol] + 3 H+ [cytosol]. F(1)-ATPase (EC 3.6.3.14, 7.1.2.2), encoded by MCI7759725.1 or MCI7759724.1 or (MCI7759722.1 and MCI7759154.1 and MCI7759155.1 and MCI7759153.1 and MCI7759721.1).
- ADP [cytosol] + Phosphate [cytosol] + 4 H+ [extracellular space] -> H2O [cytosol] + ATP [cytosol] + 3 H+ [cytosol]. coupling factors (F0, F1 and CF1) (EC 3.6.3.14, 7.1.2.2), no gene assigned.
Subsystem: ATP biosynthesis

- L-Alanine <-> D-Alanine in the cytosol. alanine racemase (EC 5.1.1.1), encoded by MCI7759717.1.
- ATP + 2 D-Alanine -> ADP + Phosphate + H+ + Ala-Ala in the cytosol. D-AlanineD-Alanine ligase (ADP-forming) (EC 6.3.2.4), encoded by MCI7759185.1.
Subsystem: D-Alanine metabolism

- 3-phosphoadenylylsulfate + trdrd -> Adenosine 3-5-bisphosphate + H+ + Sulfite + trdox in the cytosol. adenosine 3',5'-bisphosphate,sulfite:oxidized-thioredoxin oxidoreductase (3'-phosphoadenosine-5'-phosphosulfate -forming) (EC 1.8.4.8), encoded by MCI7758459.1 or MCI7758885.1.
Subsystem: Sulfur metabolism

- 4-Carboxymuconolactone + H+ -> 3-oxoadipate-enol-lactone + CO2 in the cytosol. 4-Carboxymuconolactone carboxy-lyase (EC 4.1.1.44), encoded by MCI7759885.1.
Subsystem: Benzoate degradation

- ATP + CoA + ocdca -> PPi + AMP + H+ + strcoa in the cytosol. acyl-coenzyme A ligase (EC 6.2.1.3), encoded by MCI7759556.1 or MCI7758836.1.
- ATP + CoA + Myristic acid -> PPi + AMP + H+ + Myristoyl-CoA in the cytosol. acyl-coenzyme A ligase (EC 6.2.1.3), encoded by MCI7759556.1 or MCI7758836.1.
Subsystem: long-chain fatty acid activation

- Glycerol + NAD <-> NADH + H+ + D-Glyceraldehyde in the cytosol. Glycerol:NAD+ oxidoreductase (EC 1.1.1.-, 1.1.1.1, 1.1.1.21), encoded by MCI7758837.1 or MCI7759770.1 or MCI7759590.1.
- H2O + NAD + D-Glyceraldehyde -> Glycerate + NADH + 2 H+ in the cytosol. D-Glyceraldehyde:NAD+ oxidoreductase (EC 1.2.1.3), encoded by MCI7759581.1.
Subsystem: Glycerolipid metabolism

- NADH + 2 H+ + beta-Alanine <-> 3-Aminopropanal + H2O + NAD in the cytosol. 3-aminopropanal:NAD+ oxidoreductase (EC 1.2.1.-, 1.2.1.19, 1.2.1.3), encoded by MCI7759581.1.
Subsystem: beta-Alanine metabolism

- UDP-N-acetylglucosamine + H+ + HMA -> UDP-3-O-(beta-hydroxymyristoyl)-N-acetylglucosamine + ACP in the cytosol. (R)-3-Hydroxytetradecanoly-[acyl-carrier-protein]:UDP-N-acetyl-glucosamine 3-O-(3-hydroxytetradecanoyl)transferase (EC 2.3.1.129), encoded by MCI7759835.1.
Subsystem: Lipopolysaccharide biosynthesis

- Decanoate + ATP + ACP -> PPi + AMP + H+ + Decanoyl-ACP in the cytosol. acyl-[acyl-carrier-protein] synthetase  (n-C10:0) (EC 6.2.1.20), encoded by MCI7759835.1.
Subsystem: 9-decynoate biosynthesis

- ATP + Sedoheptulose7-phosphate -> ADP + H+ + Sedoheptulose 1,7-bisphosphate in the cytosol. ATP:Sedoheptulose 7-phosphate 1-phosphotransferase (EC 2.7.1.11), encoded by MCI7760441.1 or MCI7759009.1 or MCI7759377.1.
Subsystem: sedoheptulose bisphosphate bypass

- (2R,5Z)-4-methyl-5-[2-(phosphonatooxy)ethylidene]-2,5-dihydro-1,3-thiazole-2-carboxylate + 2 H+ + 4-Amino-2-methyl-5-diphosphomethylpyrimidine -> CO2 + PPi + Thiamine phosphate in the cytosol. thiamin phosphate synthase (EC 2.5.1.3), encoded by MCI7759615.1.
Subsystem: thiamine diphosphate biosynthesis I (E. coli)

- Carboxyadenylated-MPT-synthases + PPi -> MPT-Synthases + ATP in the cytosol. adenylyltransferase and sulfurtransferase MOCS3 (EC 2.7.7.80), encoded by MCI7759055.1.
Subsystem: molybdenum cofactor biosynthesis

- Adenylated-ThiS-Proteins + PPi -> ATP + C-terminal Gly-Gly residue in the cytosol. ATP:[ThiS] adenylyltransferase (EC 2.7.7.73, 2.7.7.M15), encoded by MCI7758440.1 or MCI7759955.1.
- C-terminal Gly-Gly residue + 2 H2O + H+ + (2R,5Z)-4-methyl-5-[2-(phosphonatooxy)ethylidene]-2,5-dihydro-1,3-thiazole-2-carboxylate -> Iminoglycine + C-terminal Gly-NH-CH(2)-C(O)SH residue + 1-deoxy-D-xylulose5-phosphate in the cytosol. thiazole synthase (EC 2.8.1.10), encoded by MCI7758441.1.
Subsystem: thiazole biosynthesis II (aerobic bacteria)

- L-Lysine + 8-Amino-7-oxononanoate <-> Allysine + 7-8-Diaminononanoate in the cytosol. L-lysine:8-amino-7-oxononanoate aminotransferase (EC 2.6.1.105), encoded by MCI7760334.1.
Subsystem: biotin biosynthesis II

- NADPH + S-Adenosyl-L-methionine + L-Tyrosine <-> p-Cresol + NADP + L-Methionine + 5'-Deoxyadenosine + Iminoglycine in the cytosol. rxn42709_c0 (EC 4.1.99.19), encoded by MCI7758442.1.
Subsystem: thiazole biosynthesis I (facultative anaerobic bacteria)

- H2O + H+ + 5-Methylthioadenosine -> 5'-Deoxy-5'-methylthioinosine + NH3 in the cytosol. S-methyl-5'-thioadenosine amidohydrolase (EC 3.5.4.31), encoded by MCI7759997.1 or MCI7759997.1.
Subsystem: S-methyl-5'-thioadenosine degradation III

- Oxidized-flavodoxins + H2O + 1-Hydroxy-2-methyl-2-butenyl 4-diphosphate <-> Reduced-flavodoxins + 2 H+ + 2-C-methyl-D-erythritol2-4-cyclodiphosphate in the cytosol. rxn43581_c0 (EC 1.17.7.3), encoded by MCI7760450.1.
Subsystem: methylerythritol phosphate pathway I

- Phosphate + Maltotetraose -> Glucose-1-phosphate + Amylotriose in the cytosol. maltodextrin phosphorylase (EC 2.4.1.1), encoded by MCI7759086.1 or MCI7759390.1.
Subsystem: glycogen degradation I

- 2-Oxo-6-aminocaproate -> delta1-Piperideine-2-carboxylate + H2O + H+ in the cytosol. 6-Amino-2-oxohexanoate cyclation, no gene assigned.
Subsystem: Lysine degradation

- 2-Amino-3-carboxymuconate semialdehyde -> H2O + Quinolinate in the cytosol. rxn02989, no gene assigned.
Subsystem: Tryptophan metabolism

- H2O2 + 2-Oxo-6-aminocaproate -> 5-Aminopentanoate + H2O + CO2 in the cytosol. RXN-8243, no gene assigned.
Subsystem: L-lysine degradation VII

- UDP-N-acetyl-D-mannosamine + Undecaprenyl diphospho N-acetyl-glucosamine -> N-Acetyl-beta-D-mannosaminyl-1,4-N-acetyl-D- glucosaminyldiphosphoundecaprenol + UDP in the cytosol. UDP-N-acetyl-D-mannosamine:N-acetyl-beta-D-glucosaminyldiphosphoundecaprenol beta-1,4-N-acetylmannosaminyltransferase (EC 2.4.1.187), no gene assigned.
Subsystem: poly(ribitol phosphate) wall teichoic acid biosynthesis I (B. subtilis)

- UDP-N-acetylglucosamine + Undecaprenylphosphate -> UMP + Undecaprenyl diphospho N-acetyl-glucosamine in the cytosol. UDP-N-acetyl-D-glucosamine:undecaprenyl-phosphate N-acetyl-D-glucosamine phosphotransferase (EC 2.7.8.33), no gene assigned.
Subsystem: enterobacterial common antigen biosynthesis

- UDP + Trehalose 6-phosphate -> UDP-glucose + D-glucose-6-phosphate in the cytosol. UDPglucose:D-glucose-6-phosphate 1-alpha-D-glucosyltransferase (EC 2.4.1.15), no gene assigned.
Subsystem: trehalose biosynthesis I

- L-Glutamine + ribose-5-phosphate + Glyceraldehyde3-phosphate -> 3 H2O + Phosphate + Pyridoxal phosphate + L-Glutamate + H+ in the cytosol. pyridoxal 5'-phosphate synthase (glutamine hydrolyzing) (EC 4.3.3.6), no gene assigned.
Subsystem: pyridoxal 5'-phosphate biosynthesis II

- Pyruvate + L-Histidine -> L-Alanine in the cytosol. rxn45106_c0 (EC 2.6.1.58), no gene assigned.
Subsystem: L-histidine degradation V

- Phosphate + Oxaloacetate -> Phosphoenolpyruvate + H2CO3 in the cytosol. phosphate:oxaloacetate carboxy-lyase (phosphorylating) (EC 4.1.1.31), no gene assigned.
Subsystem: mixed acid fermentation